De Novo Triacylglycerol Biosynthesis TG(22:0/21:0/i-13:0) (PW163009)

Organism: Bos taurus
Category: Metabolic
Propagated by homology from PW037173

Reactions among these elements
1. Dihydroxyacetone phosphate + NADH => Glycerol 3-phosphate + NAD; catalyst: Glycerol-3-phosphate dehydrogenase [NAD(+)], cytoplasmic (GPD1)
2. Docosanoyl-CoA + Glycerol 3-phosphate => Coenzyme A + LysoPA(22:0/0:0); catalyst: Glycerol-3-phosphate acyltransferase (GNPAT)
3. LysoPA(22:0/0:0) + Heneicosanoyl-CoA => Coenzyme A + PA(22:0/21:0); catalyst: 1-Acyl-sn-glycerol-3-phosphate acyltransferase
4. PA(22:0/21:0) + Water => DG(22:0/21:0/0:0) + Phosphate; catalyst: Phosphatidate phosphatase
5. DG(22:0/21:0/0:0) + Isotridecanoyl-CoA => TG(22:0/21:0/i-13:0) + Coenzyme A; catalyst: Diacylglycerol O-acyltransferase

Proteins
Glycerol-3-phosphate dehydrogenase [NAD(+)], cytoplasmic (GPD1, Q5EA88)

Metabolites
Coenzyme A; DG(22:0/21:0/0:0); Dihydroxyacetone phosphate; Docosanoyl-CoA; Glycerol 3-phosphate; Heneicosanoyl-CoA; Hydrogen Ion; Isotridecanoyl-CoA; LysoPA(22:0/0:0); NAD; NADH; PA(22:0/21:0); Phosphate; TG(22:0/21:0/i-13:0); Water

Summary
A triglyceride (TG, triacylglycerol, TAG, or triacylglyceride) is an ester derived from glycerol and three fatty acids. Triglycerides are the main constituents of body fat in humans and other animals, as well as vegetable fat. They are also present in the blood to enable the bidirectional transference of adipose fat and blood glucose from the liver, and are a major component of human skin oils. (Wikipedia) De novo biosynthesis of triglycerides is also known as the phosphatidic acid pathway, and it is mainly associated with the liver and adipose tissue. All membrane-localized enzymes are coloured dark green in the image. First, dihydroxyacetone phosphate (or glycerone phosphate) from glycolysis is used by the cytosolic enzyme glycerol-3-phosphate dehydrogenase [NAD(+)] to synthesize sn-glycerol 3-phosphate. Second, the mitochondrial outer membrane enzyme glycerol-3-phosphate acyltransferase esterifies an acyl-group to the sn-1 position of sn-glycerol 3-phosphate to form 1-acyl-sn-glycerol 3-phosphate (lysophosphatidic acid or LPA). The next three steps are localized to the endoplasmic reticulum membrane. The enzyme 1-acyl-sn-glycerol-3-phosphate acyltransferase converts LPA into phosphatidic acid (1,2-diacyl-sn-glycerol 3-phosphate) by esterifying an acyl-group to the sn-2 position of the glycerol backbone. Next, magnesium-dependent phosphatidate phosphatase catalyzes the conversion of phosphatidic acid into diacylglycerol. Last, the enzyme diacylglycerol O-acyltransferase synthesizes triacylglycerol from diacylglycerol and a fatty acyl-CoA.